One subsystem of AGORA2 Lactobacillus ruminis ATCC 27782, a genome-scale metabolic model of Lactobacillus ruminis ATCC 27782, version 2.01: 5 reactions and 5 genes.
Reactions are grouped by the subsystem they have in other AGORA2 strains.

- 4 Fe2+ + 4 H+ + O2 → 4 Fe3+ + 2 H2O in the cytoplasm. Ferroxidase (EC 1.16.3.1), encoded by LRC_RS07890.
- ATP + GTP → AMP + Guanosine 3-diphosphate 5-triphosphate + H+ in the cytoplasm. GTP diphosphokinase (EC 2.7.6.5), encoded by LRC_RS06115 or yjbM or LRC_RS06115 or yjbM.
- ATP + Riboflavin → ADP + FMN + H+ in the cytoplasm. Riboflavin Kinase (EC 2.7.1.26), encoded by 1069534.5.1082_19_17.peg.
- ATP + FMN + H+ → FAD + Diphosphate in the cytoplasm. FMN Adenylyltransferase (EC 2.7.7.2), encoded by 1069534.5.1082_19_17.peg.
- FMN + H+ + NADH → Reduced FMN + NAD+ in the cytoplasm. FMN reductase (EC 1.5.1.29), encoded by LRC_RS10135.

Subsystem: Vitamin B2 metabolism